One subsystem of Aliivibrio_sp_A10_bc56_testmultiplegenomes (TheMEMOLab/SalmonMicrobialGenomeAtlas_SMGA), a genome-scale metabolic model of an organism or community that the file does not name: 15 reactions and 14 genes.

- ATP + 5-Phospho-alpha-D-ribose 1-diphosphate -> Diphosphate + 1-(5-Phosphoribosyl)-ATP in the cytosol. ATP phosphoribosyltransferase (EC 2.4.2.17), encoded by Aliivibrio_sp._A10_bc56__testmultiplegenomes.RAST.CDS.2105.
- H2O + 1-(5-Phosphoribosyl)-ATP -> H+ + Diphosphate + 1-(5-Phosphoribosyl)-AMP in the cytosol. phosphoribosyl-ATP pyrophosphatase (EC 3.6.1.31), encoded by Aliivibrio_sp._A10_bc56__testmultiplegenomes.RAST.CDS.2112.
- H2O + 1-(5-Phosphoribosyl)-AMP -> 1-(5-Phosphoribosyl)-5-[(5-phosphoribosylamino)methylideneamino]imidazole-4-carboxamide in the cytosol. phosphoribosyl-AMP cyclohydrolase (EC 3.5.4.19), encoded by Aliivibrio_sp._A10_bc56__testmultiplegenomes.RAST.CDS.2112.
- 1-(5-Phosphoribosyl)-5-[(5-phosphoribosylamino)methylideneamino]imidazole-4-carboxamide <-> 5-[(5-phospho-1-deoxyribulos-1-ylamino)methylideneamino]-1-(5-phosphoribosyl)imidazole-4-carboxamide in the cytosol. 1-(5-phosphoribosyl)-5-[(5-phosphoribosylamino)methylideneamino)imidazole-4-carboxamide isomerase (EC 5.3.1.16), encoded by Aliivibrio_sp._A10_bc56__testmultiplegenomes.RAST.CDS.2110.
- L-glutamine + 5-[(5-phospho-1-deoxyribulos-1-ylamino)methylideneamino]-1-(5-phosphoribosyl)imidazole-4-carboxamide -> 5-Amino-1-(5-Phospho-D-ribosyl)imidazole-4-carboxamide + D-erythro-1-(Imidazol-4-yl)glycerol 3-phosphate + L-glutamate + H+ in the cytosol. Imidazole-glycerol-3-phosphate synthase (EC 2.4.2.-, 4.1.3.-, 4.3.2.), encoded by Aliivibrio_sp._A10_bc56__testmultiplegenomes.RAST.CDS.2109 or Aliivibrio_sp._A10_bc56__testmultiplegenomes.RAST.CDS.2111.
- D-erythro-1-(Imidazol-4-yl)glycerol 3-phosphate -> H2O + 3-(Imidazol-4-yl)-2-oxopropyl phosphate in the cytosol. imidazoleglycerol-phosphate dehydratase (EC 4.2.1.19), encoded by Aliivibrio_sp._A10_bc56__testmultiplegenomes.RAST.CDS.2108.
- 2-Oxoglutarate + L-Histidinol phosphate <-> L-glutamate + 3-(Imidazol-4-yl)-2-oxopropyl phosphate in the cytosol. Histidinol-phosphate aminotransferase (EC 2.6.1.9), encoded by Aliivibrio_sp._A10_bc56__testmultiplegenomes.RAST.CDS.2107.
- H2O + L-Histidinol phosphate -> L-Histidinol + phosphate in the cytosol. histidinol-phosphatase (EC 3.1.3.15), encoded by Aliivibrio_sp._A10_bc56__testmultiplegenomes.RAST.CDS.2108.
- L-Histidinol + NAD+ <-> H+ + L-Histidinal + NADH in the cytosol. L-histidinol:NAD+ oxidoreductase, encoded by Aliivibrio_sp._A10_bc56__testmultiplegenomes.RAST.CDS.2106.
- H2O + L-Histidinal + NAD+ -> 2 H+ + L-histidine + NADH in the cytosol. L-histidinal:NAD+ oxidoreductase, encoded by Aliivibrio_sp._A10_bc56__testmultiplegenomes.RAST.CDS.2106.
- L-histidine -> Ammonium + Urocanate in the cytosol. Histidase, encoded by Aliivibrio_sp._A10_bc56__testmultiplegenomes.RAST.CDS.3171.
- H2O + Urocanate -> 4-Imidazolone-5-propanoate in the cytosol. Urocanase (EC 4.2.1.49), encoded by Aliivibrio_sp._A10_bc56__testmultiplegenomes.RAST.CDS.3172.
- 4-Imidazolone-5-propanoate + H2O -> N-Formimidoyl-L-glutamate + H+ in the cytosol. Imidazolonepropionase (EC 3.5.2, 3.5.2.7), encoded by Aliivibrio_sp._A10_bc56__testmultiplegenomes.RAST.CDS.3174.
- N-Formimidoyl-L-glutamate + H2O + H+ -> Formamide + L-glutamate in the cytosol. formimidoylglutamase (EC 3.5.3.8), encoded by Aliivibrio_sp._A10_bc56__testmultiplegenomes.RAST.CDS.3173.
- H2O + imidazole-4-acetaldehyde + NAD+ -> 2 H+ + imidazol-4-ylacetate + NADH in the cytosol. Imidazole Acetaldeyde Dehydrogenase (EC 1.2.1.3), encoded by Aliivibrio_sp._A10_bc56__testmultiplegenomes.RAST.CDS.2190 or Aliivibrio_sp._A10_bc56__testmultiplegenomes.RAST.CDS.170.

Subsystem: Histidine metabolism